AGORA2 Salmonella enterica subsp enterica serovar Newport str CVM 35188: Starch and sucrose metabolism
Organism: Salmonella enterica subsp enterica serovar Newport str CVM 35188
24 reactions and 27 genes.

reaction | equation | compartment | EC | gene rule | PMID
AMALT1: Amylomaltase (maltotriose) | Maltose + maltotriose -> D-glucose + Maltotetraose | cytosol | 2.4.1.25 | SEEN188_RS37720 | -
MADGBG: beta-glucosidase (methyl-alpha-D-glucoside) | H2O + alpha-Methyl-D-glucoside <-> D-glucose + methanol | cytosol | 3.2.1.21 | SEEN188_RS42910 or WP_000871555.1 | -
MBDGBG: beta-glucosidase | H2O + beta-Methylglucoside <-> D-glucose + methanol | cytosol | 3.2.1.21 | SEEN188_RS42910 or WP_000871555.1 | -
S1FBFRCTSLT: Sucrose:sucrose 1F-beta-D-fructosyltransferase | 2 Sucrose <-> 1F-beta-D-Fructosylsucrose + D-glucose | cytosol | - | WP_000191404.1 or SEEN188_RS29810 | -
AMALT2: Amylomaltase (maltotetraose) | Maltose + Maltotetraose -> D-glucose + maltopentaose | cytosol | 2.4.1.25 | SEEN188_RS37720 | -
AMALT3: Amylomaltase (maltopentaose) | Maltose + maltopentaose -> D-glucose + Maltohexaose | cytosol | 2.4.1.25 | SEEN188_RS37720 | -
AMALT4: Amylomaltase (maltohexaose) | Maltose + Maltohexaose -> D-glucose + maltoheptaose | cytosol | 2.4.1.25 | SEEN188_RS37720 | -
MLTP3: Maltodextrin phosphorylase (maltoheptaose) | maltoheptaose + phosphate <-> D-Glucose 1-phosphate + Maltohexaose | cytosol | 2.4.1.1 | SEEN188_RS37715 or WP_000082258.1 | -
G16BPS: 3 phospho D glyceroyl phosphate alpha D glucose 1 phosphate 6 phosphotransferase | 3-Phospho-D-glyceroyl phosphate + D-Glucose 1-phosphate <-> 3-Phospho-D-glycerate + Alpha-D-Glucose 1,6-bisphosphate | cytosol | - | SEEN188_RS32465 | -
G1PCT: Glucose-1-phosphate cytidylyltransferase (EC 2.7.7.33) | CTP + D-Glucose 1-phosphate + H+ <-> CDPglucose + Diphosphate | cytosol | 2.7.7.33 | WP_000648783.1 or SEEN188_RS40420 | -
MLTP1: Maltodextrin phosphorylase (maltopentaose) | maltopentaose + phosphate <-> D-Glucose 1-phosphate + Maltotetraose | cytosol | 2.4.1.1 | SEEN188_RS37715 or WP_000082258.1 | -
MLTP2: Maltodextrin phosphorylase (maltohexaose) | Maltohexaose + phosphate <-> D-Glucose 1-phosphate + maltopentaose | cytosol | 2.4.1.1 | SEEN188_RS37715 or WP_000082258.1 | -
BGLA: 1,4-beta-D-Glucan glucohydrolase | cellobiose + H2O -> 2 D-glucose | cytosol | 3.2.1.21 | SEEN188_RS42910 or WP_000871555.1 | -
CELLBK: beta-glucoside kinase, cellobiose kinase | ATP + cellobiose -> 6-Phospho-beta-D-glucosyl-(1,4)-D-glucose + ADP + H+ | cytosol | - | WP_001257342.1 or SEEN188_RS35035 | -
GLCS1: glycogen synthase (ADPGlc) | ADP alpha-D-glucoside(2-) -> ADP + Glycogen + H+ | cytosol | 2.4.1.21 | SEEN188_RS44010 | -
GLCP: glycogen phosphorylase | Glycogen + phosphate -> D-Glucose 1-phosphate | cytosol | - | (WP_000082258.1 or SEEN188_RS37715) or (WP_000993424.1 or SEEN188_RS44005) | -
MALT: Alpha-Glucosidase | H2O + Maltose -> 2 D-glucose | cytosol | 3.2.1.20 | WP_000107282.1 or SEEN188_RS39685 | -
MALT6PH: maltose-6-phosphate hydrolase | H2O + Maltose 6-phosphate -> D-Glucose 6-phosphate + D-glucose | cytosol | 3.2.1.122 | - | -
TRE6PS: alpha,alpha-trehalose-phosphate synthase (UDP-forming) | D-Glucose 6-phosphate + UDPglucose -> H+ + alpha,alpha-Trehalose 6-phosphate + UDP | cytosol | 2.4.1.15 | SEEN188_RS24575 | -
TRE6PH: trehalose-6-phosphate hydrolase | H2O + alpha,alpha-Trehalose 6-phosphate -> D-Glucose 6-phosphate + D-glucose | cytosol | 3.2.1.93 | SEEN188_RS27315 | -
TRE6PP: trehalose-phosphatase | H2O + alpha,alpha-Trehalose 6-phosphate -> phosphate + Trehalose | cytosol | 3.1.3.12 | SEEN188_RS24580 | -
TREH: Alpha, Alpha-Trehalase | H2O + Trehalose -> 2 D-glucose | cytosol | 3.2.1.28 | (WP_000934257.1 or SEEN188_RS28805 or WP_000612827.1) or SEEN188_RS44335 | -
MALTATr: maltose O-acetyltransferase | Acetyl-CoA + Maltose <-> Acetyl-maltose + CoA | cytosol | 2.3.1.79 | SEEN188_RS39340 or WP_001278792.1 | -
UDPGP: UDPglucose Pyrophosphohydrolase | H2O + UDPglucose -> D-Glucose 1-phosphate + 2 H+ + UMP | cytosol | 3.6.1.45, 3.6.1.8, 3.6.1.9 | SEEN188_RS39230 | -